Pathway: Biosynthesis of secondary metabolites - Microbacterium protaetiae (part 1 of 3)
KEGG pathway mprt01110
Organism: Microbacterium protaetiae (Prokaryotes > Bacteria > Actinomycetota > Microbacterium)
Projected from a reference pathway through KEGG orthologs, so not all of it need apply to this organism.
Class: Pathway map

Valine/isoleucine biosynthesis, pyruvate => valine / 2-oxobutanoate => isoleucine (module M00019, complete in this genome)
Step 1: Pyruvate <=> (S)-2-Acetolactate. (S)-2-Acetolactate + CO2 <=> 2 Pyruvate (R00226, EC 2.2.1.6). Catalysed by acetolactate synthase I/II/III large subunit: ET475_02070, ET475_14620; acetolactate synthase I/III small subunit: ilvN (ET475_14625).
Step 2: (S)-2-Acetolactate <=> 3-Hydroxy-3-methyl-2-oxobutanoic acid (R05071, EC 1.1.1.86). Catalysed by ketol-acid reductoisomerase: ilvC (ET475_14630).
Step 3: 3-Hydroxy-3-methyl-2-oxobutanoic acid <=> (R)-2,3-Dihydroxy-3-methylbutanoate. (R)-2,3-Dihydroxy-3-methylbutanoate + NADP+ <=> 3-Hydroxy-3-methyl-2-oxobutanoic acid + NADPH + H+ (R04440, EC 1.1.1.86). Catalysed by ketol-acid reductoisomerase: ilvC.
* Alternative to steps 2-3: (S)-2-Acetolactate => (R)-2,3-Dihydroxy-3-methylbutanoate. (R)-2,3-Dihydroxy-3-methylbutanoate + NADP+ <=> (S)-2-Acetolactate + NADPH + H+ (R04439, EC 1.1.1.86). Catalysed by ketol-acid reductoisomerase: ilvC.
Step 4: (R)-2,3-Dihydroxy-3-methylbutanoate <=> 3-Methyl-2-oxobutanoic acid. (R)-2,3-Dihydroxy-3-methylbutanoate <=> 3-Methyl-2-oxobutanoic acid + H2O (R04441, EC 4.2.1.9). Catalysed by dihydroxy-acid dehydratase: ET475_05300, ilvD (ET475_14615).
Step 5: 3-Methyl-2-oxobutanoic acid <=> L-Valine. L-Valine + 2-Oxoglutarate <=> 3-Methyl-2-oxobutanoic acid + L-Glutamate (R01214, EC 2.6.1.42). Catalysed by branched-chain amino acid aminotransferase: ET475_14665.
Step 6: New starting compound: 2-Oxobutanoate <=> (S)-2-Aceto-2-hydroxybutanoate. Pyruvate + 2-Oxobutanoate <=> (S)-2-Aceto-2-hydroxybutanoate + CO2 (R08648, EC 2.2.1.6). Catalysed by acetolactate synthase I/II/III large subunit: ET475_02070, ET475_14620; acetolactate synthase I/III small subunit: ilvN.
Step 7: (S)-2-Aceto-2-hydroxybutanoate <=> (R)-3-Hydroxy-3-methyl-2-oxopentanoate (R05069, EC 1.1.1.86). Catalysed by ketol-acid reductoisomerase: ilvC.
Step 8: (R)-3-Hydroxy-3-methyl-2-oxopentanoate <=> (R)-2,3-Dihydroxy-3-methylpentanoate. (R)-2,3-Dihydroxy-3-methylpentanoate + NADP+ <=> (R)-3-Hydroxy-3-methyl-2-oxopentanoate + NADPH + H+ (R05068, EC 1.1.1.86). Catalysed by ketol-acid reductoisomerase: ilvC.
Step 9: (R)-2,3-Dihydroxy-3-methylpentanoate <=> (S)-3-Methyl-2-oxopentanoic acid. (R)-2,3-Dihydroxy-3-methylpentanoate <=> (S)-3-Methyl-2-oxopentanoic acid + H2O (R05070, EC 4.2.1.9). Catalysed by dihydroxy-acid dehydratase: ET475_05300, ilvD.
Step 10: (S)-3-Methyl-2-oxopentanoic acid <=> L-Isoleucine. L-Isoleucine + 2-Oxoglutarate <=> (S)-3-Methyl-2-oxopentanoic acid + L-Glutamate (R02199, EC 2.6.1.42). Catalysed by branched-chain amino acid aminotransferase: ET475_14665.

Histidine biosynthesis, PRPP => histidine (module M00026, complete in this genome)
Step 1: 5-Phospho-alpha-D-ribose 1-diphosphate <=> 1-(5-Phospho-D-ribosyl)-ATP. 1-(5-Phospho-D-ribosyl)-ATP + Diphosphate <=> ATP + 5-Phospho-alpha-D-ribose 1-diphosphate (R01071, EC 2.4.2.17). Catalysed by ATP phosphoribosyltransferase: ET475_15410.
Step 2: 1-(5-Phospho-D-ribosyl)-ATP <=> Phosphoribosyl-AMP. 1-(5-Phospho-D-ribosyl)-ATP + H2O <=> Phosphoribosyl-AMP + Diphosphate (R04035, EC 3.6.1.31). Catalysed by phosphoribosyl-ATP pyrophosphohydrolase: ET475_15415.
Step 3: Phosphoribosyl-AMP <=> 5-(5-Phospho-D-ribosylaminoformimino)-1-(5-phosphoribosyl)-imidazole-4-carboxamide. Phosphoribosyl-AMP + H2O <=> 5-(5-Phospho-D-ribosylaminoformimino)-1-(5-phosphoribosyl)-imidazole-4-carboxamide (R04037, EC 3.5.4.19). Catalysed by phosphoribosyl-AMP cyclohydrolase: hisI (ET475_15400).
Step 4: 5-(5-Phospho-D-ribosylaminoformimino)-1-(5-phosphoribosyl)-imidazole-4-carboxamide <=> N-(5'-Phospho-D-1'-ribulosylformimino)-5-amino-1-(5''-phospho-D-ribosyl)-4-imidazolecarboxamide (R04640, EC 5.3.1.16). Catalysed by phosphoribosyl isomerase A: priA (ET475_13040).
Step 5: N-(5'-Phospho-D-1'-ribulosylformimino)-5-amino-1-(5''-phospho-D-ribosyl)-4-imidazolecarboxamide <=> D-erythro-1-(Imidazol-4-yl)glycerol 3-phosphate. N-(5'-Phospho-D-1'-ribulosylformimino)-5-amino-1-(5''-phospho-D-ribosyl)-4-imidazolecarboxamide + L-Glutamine <=> D-erythro-1-(Imidazol-4-yl)glycerol 3-phosphate + 1-(5'-Phosphoribosyl)-5-amino-4-imidazolecarboxamide + L-Glutamate (R04558, EC 4.3.2.10). Catalysed by imidazole glycerol-phosphate synthase subunit HisF: hisF (ET475_15405); imidazole glycerol-phosphate synthase subunit HisH: hisH (ET475_13035).
Step 6: D-erythro-1-(Imidazol-4-yl)glycerol 3-phosphate <=> 3-(Imidazol-4-yl)-2-oxopropyl phosphate. D-erythro-1-(Imidazol-4-yl)glycerol 3-phosphate <=> 3-(Imidazol-4-yl)-2-oxopropyl phosphate + H2O (R03457, EC 4.2.1.19). Catalysed by imidazoleglycerol-phosphate dehydratase: hisB (ET475_13030).
Step 7: 3-(Imidazol-4-yl)-2-oxopropyl phosphate <=> L-Histidinol phosphate. L-Histidinol phosphate + 2-Oxoglutarate <=> 3-(Imidazol-4-yl)-2-oxopropyl phosphate + L-Glutamate (R03243, EC 2.6.1.9). Catalysed by histidinol-phosphate aminotransferase: ET475_05545, ET475_13025.
Step 8: L-Histidinol phosphate <=> L-Histidinol. L-Histidinol phosphate + H2O <=> L-Histidinol + Orthophosphate (R03013, EC 3.1.3.15). Catalysed by histidinol-phosphatase: ET475_14525.
Step 9: L-Histidinol <=> L-Histidinal. L-Histidinol + NAD+ <=> L-Histidinal + NADH + H+ (R03012, EC 1.1.1.23). Catalysed by histidinol dehydrogenase: hisD (ET475_17450).
Step 10: L-Histidinal <=> L-Histidine. L-Histidinal + H2O + NAD+ <=> L-Histidine + NADH + H+ (R01163, EC 1.1.1.23). Catalysed by histidinol dehydrogenase: hisD.

Siroheme biosynthesis, glutamyl-tRNA => siroheme (module M00846, complete in this genome)
Step 1: L-Glutamyl-tRNA(Glu) <=> (S)-4-Amino-5-oxopentanoate. L-Glutamyl-tRNA(Glu) + NADPH + H+ <=> (S)-4-Amino-5-oxopentanoate + tRNA(Glu) + NADP+ (R04109, EC 1.2.1.70). Catalysed by glutamyl-tRNA reductase: ET475_04915.
Step 2: (S)-4-Amino-5-oxopentanoate <=> 5-Aminolevulinate. 5-Aminolevulinate <=> (S)-4-Amino-5-oxopentanoate (R02272, EC 5.4.3.8). Catalysed by glutamate-1-semialdehyde 2,1-aminomutase: hemL (ET475_04950).
Step 3: 5-Aminolevulinate <=> Porphobilinogen. 2 5-Aminolevulinate <=> Porphobilinogen + 2 H2O (R00036, EC 4.2.1.24). Catalysed by porphobilinogen synthase: hemB (ET475_04945).
Step 4: Porphobilinogen <=> Hydroxymethylbilane. 4 Porphobilinogen + H2O <=> Hydroxymethylbilane + 4 Ammonia (R00084, EC 2.5.1.61). Catalysed by hydroxymethylbilane synthase: ET475_04940.
Step 5: Hydroxymethylbilane <=> Uroporphyrinogen III. Hydroxymethylbilane <=> Uroporphyrinogen III + H2O (R03165, EC 4.2.1.75). Catalysed by uroporphyrinogen-III synthase: ET475_03965, ET475_14915.
Step 6: Uroporphyrinogen III <=> Precorrin 2. 2 S-Adenosyl-L-methionine + Uroporphyrinogen III <=> 2 S-Adenosyl-L-homocysteine + Precorrin 2 (R03194, EC 2.1.1.107). Catalysed by uroporphyrin-III C-methyltransferase / precorrin-2 dehydrogenase / sirohydrochlorin ferrochelatase: cobA (ET475_14920); uroporphyrin-III C-methyltransferase: cobA (ET475_05165).
Step 7: Precorrin 2 <=> Sirohydrochlorin. Precorrin 2 + NAD+ <=> Sirohydrochlorin + NADH + H+ (R03947, EC 1.3.1.76). Catalysed by uroporphyrin-III C-methyltransferase / precorrin-2 dehydrogenase / sirohydrochlorin ferrochelatase: cobA.
Step 8: Sirohydrochlorin <=> Siroheme. Siroheme + 2 H+ <=> Fe2+ + Sirohydrochlorin (R02864, EC 4.99.1.4). Catalysed by uroporphyrin-III C-methyltransferase / precorrin-2 dehydrogenase / sirohydrochlorin ferrochelatase: cobA.

C5 isoprenoid biosynthesis, mevalonate pathway (module M00095, complete in this genome)
Step 1: Acetyl-CoA <=> Acetoacetyl-CoA. 2 Acetyl-CoA <=> CoA + Acetoacetyl-CoA (R00238, EC 2.3.1.16, 2.3.1.9). Catalysed by acetyl-CoA C-acetyltransferase: ET475_14595; acetyl-CoA acyltransferase: ET475_03625, ET475_15815.
Step 2: Acetoacetyl-CoA + Acetyl-CoA <=> (S)-3-Hydroxy-3-methylglutaryl-CoA. (S)-3-Hydroxy-3-methylglutaryl-CoA + CoA <=> Acetyl-CoA + H2O + Acetoacetyl-CoA (R01978, EC 2.3.3.10). Catalysed by hydroxymethylglutaryl-CoA synthase: ET475_11195.
Step 3: (S)-3-Hydroxy-3-methylglutaryl-CoA <=> (R)-Mevalonate. (R)-Mevalonate + CoA + 2 NADP+ <=> (S)-3-Hydroxy-3-methylglutaryl-CoA + 2 NADPH + 2 H+ (R02082, EC 1.1.1.34). Catalysed by hydroxymethylglutaryl-CoA reductase (NADPH): ET475_11190.
Step 4: (R)-Mevalonate <=> (R)-5-Phosphomevalonate. ATP + (R)-Mevalonate <=> ADP + (R)-5-Phosphomevalonate (R02245, EC 2.7.1.36). Catalysed by mevalonate kinase: mvk (ET475_11170).
Step 5: (R)-5-Phosphomevalonate <=> (R)-5-Diphosphomevalonate. ATP + (R)-5-Phosphomevalonate <=> ADP + (R)-5-Diphosphomevalonate (R03245, EC 2.7.4.2). Catalysed by phosphomevalonate kinase: ET475_11180.
Step 6: (R)-5-Diphosphomevalonate <=> Isopentenyl diphosphate. ATP + (R)-5-Diphosphomevalonate <=> ADP + Orthophosphate + Isopentenyl diphosphate + CO2 (R01121, EC 4.1.1.33). Catalysed by diphosphomevalonate decarboxylase: mvaD (ET475_11175).
Step 7: Isopentenyl diphosphate <=> Dimethylallyl diphosphate (R01123, EC 5.3.3.2). Catalysed by isopentenyl-diphosphate Delta-isomerase: ET475_11185.

Glyoxylate cycle (module M00012, complete in this genome)
Step 1: Acetyl-CoA + Oxaloacetate <=> Citrate. Citrate + CoA <=> Acetyl-CoA + H2O + Oxaloacetate (R00351, EC 2.3.3.1, 2.3.3.5). Catalysed by citrate synthase: ET475_14120, ET475_14205, ET475_14210; 2-methylcitrate synthase: ET475_03605.
Step 2: Citrate <=> cis-Aconitate. Citrate <=> cis-Aconitate + H2O (R01325, EC 4.2.1.3). Catalysed by aconitate hydratase: ET475_09475, acnA (ET475_15835).
Step 3: cis-Aconitate <=> Isocitrate. Isocitrate <=> cis-Aconitate + H2O (R01900, EC 4.2.1.3). Catalysed by aconitate hydratase: ET475_09475, acnA.
Step 4: Isocitrate <=> Glyoxylate. Isocitrate <=> Succinate + Glyoxylate (R00479, EC 4.1.3.1). Catalysed by isocitrate/methylisocitrate lyase: aceA (ET475_11255).
Step 5: Acetyl-CoA + Glyoxylate <=> (S)-Malate. (S)-Malate + CoA <=> Acetyl-CoA + H2O + Glyoxylate (R00472, EC 2.3.3.9). Catalysed by malate synthase: aceB (ET475_11250).
Step 6: (S)-Malate <=> Oxaloacetate. (S)-Malate + NAD+ <=> Oxaloacetate + NADH + H+ (R00342, EC 1.1.1.37). Catalysed by malate dehydrogenase: ET475_07995.

Threonine biosynthesis, aspartate => homoserine => threonine (module M00018, complete in this genome)
Step 1: L-Aspartate <=> 4-Phospho-L-aspartate. ATP + L-Aspartate <=> ADP + 4-Phospho-L-aspartate (R00480, EC 2.7.2.4). Catalysed by aspartate kinase: ET475_01495.
Step 2: 4-Phospho-L-aspartate <=> L-Aspartate 4-semialdehyde. L-Aspartate 4-semialdehyde + Orthophosphate + NADP+ <=> 4-Phospho-L-aspartate + NADPH + H+ (R02291, EC 1.2.1.11). Catalysed by aspartate-semialdehyde dehydrogenase: ET475_01490.
Step 3: L-Aspartate 4-semialdehyde <=> L-Homoserine. L-Homoserine + NAD+ <=> L-Aspartate 4-semialdehyde + NADH + H+ (R01773, EC 1.1.1.3). Catalysed by homoserine dehydrogenase: ET475_12470. Alternatively: L-Homoserine + NADP+ <=> L-Aspartate 4-semialdehyde + NADPH + H+ (R01775, EC 1.1.1.3). Catalysed by homoserine dehydrogenase: ET475_12470.
Step 4: L-Homoserine <=> O-Phospho-L-homoserine. ATP + L-Homoserine <=> ADP + O-Phospho-L-homoserine (R01771, EC 2.7.1.39). Catalysed by homoserine kinase: ET475_12480.
Step 5: O-Phospho-L-homoserine <=> L-Threonine. O-Phospho-L-homoserine + H2O <=> L-Threonine + Orthophosphate (R01466, EC 4.2.3.1). Catalysed by threonine synthase: ET475_12475.

Ornithine-ammonia cycle (module M00978, complete in this genome)
Step 1: Ammonia <=> L-Glutamine. ATP + L-Glutamate + Ammonia <=> ADP + Orthophosphate + L-Glutamine (R00253, EC 6.3.1.2). Catalysed by glutamine synthetase: glnA (ET475_15955), glnA (ET475_15970).
Step 2: L-Glutamine <=> Carbamoyl phosphate. 2 ATP + L-Glutamine + HCO3- + H2O <=> 2 ADP + Orthophosphate + L-Glutamate + Carbamoyl phosphate (R00575, EC 6.3.5.5). Catalysed by carbamoyl-phosphate synthase large subunit: carB (ET475_15460); carbamoyl-phosphate synthase small subunit: carA (ET475_15465).
Step 3: Carbamoyl phosphate <=> L-Citrulline. Carbamoyl phosphate + L-Ornithine <=> Orthophosphate + L-Citrulline (R01398, EC 2.1.3.3). Catalysed by ornithine carbamoyltransferase: argF (ET475_13140).
Step 4: L-Citrulline <=> N-(L-Arginino)succinate. ATP + L-Citrulline + L-Aspartate <=> AMP + Diphosphate + N-(L-Arginino)succinate (R01954, EC 6.3.4.5). Catalysed by argininosuccinate synthase: argG (ET475_06995).
Step 5: N-(L-Arginino)succinate <=> L-Arginine. N-(L-Arginino)succinate <=> Fumarate + L-Arginine (R01086, EC 4.3.2.1). Catalysed by argininosuccinate lyase: argH (ET475_13150).
Step 6: L-Arginine <=> CO2 + Ammonia. L-Arginine + 2 H2O <=> L-Ornithine + CO2 + 2 Ammonia (R13308, EC 3.5.3.27). Catalysed by arginine dihydrolase: ET475_03330.

Leucine biosynthesis, 2-oxoisovalerate => 2-oxoisocaproate (module M00432, complete in this genome)
Step 1: 3-Methyl-2-oxobutanoic acid + Acetyl-CoA <=> alpha-Isopropylmalate. alpha-Isopropylmalate + CoA <=> Acetyl-CoA + 3-Methyl-2-oxobutanoic acid + H2O (R01213, EC 2.3.3.13). Catalysed by 2-isopropylmalate synthase: ET475_00025, leuA (ET475_16135).
Step 2: alpha-Isopropylmalate <=> (2R,3S)-3-Isopropylmalate. alpha-Isopropylmalate <=> 2-Isopropylmaleate + H2O (R03968, EC 4.2.1.33). Catalysed by 3-isopropylmalate/(R)-2-methylmalate dehydratase large subunit: leuC (ET475_14750); 3-isopropylmalate/(R)-2-methylmalate dehydratase small subunit: leuD (ET475_14755). Then: (2R,3S)-3-Isopropylmalate <=> 2-Isopropylmaleate + H2O (R04001, EC 4.2.1.33). Catalysed by 3-isopropylmalate/(R)-2-methylmalate dehydratase large subunit: leuC; 3-isopropylmalate/(R)-2-methylmalate dehydratase small subunit: leuD.
Step 3: (2R,3S)-3-Isopropylmalate => 4-Methyl-2-oxopentanoate. (2R,3S)-3-Isopropylmalate + NAD+ <=> (2S)-2-Isopropyl-3-oxosuccinate + NADH + H+ (R04426, EC 1.1.1.85). Catalysed by 3-isopropylmalate dehydrogenase: ET475_14660. Then: 4-Methyl-2-oxopentanoate + CO2 <=> (2S)-2-Isopropyl-3-oxosuccinate (R01652). Non-enzymatic.

dTDP-L-Rha biosynthesis, Glc-1P => dTDP-L-Rha (module M00793, complete in this genome)
Step 1: D-Glucose 1-phosphate <=> dTDP-glucose. dTTP + D-Glucose 1-phosphate <=> Diphosphate + dTDP-glucose (R02328, EC 2.7.7.24). Catalysed by glucose-1-phosphate thymidylyltransferase: rfbA (ET475_11795).
Step 2: dTDP-glucose <=> dTDP-4-oxo-6-deoxy-D-glucose. dTDP-glucose <=> dTDP-4-oxo-6-deoxy-D-glucose + H2O (R06513, EC 4.2.1.46). Catalysed by dTDP-glucose 4,6-dehydratase: rfbB (ET475_11790).
Step 3: dTDP-4-oxo-6-deoxy-D-glucose <=> dTDP-4-dehydro-beta-L-rhamnose (R06514, EC 5.1.3.13). Catalysed by dTDP-4-dehydrorhamnose 3,5-epimerase/reductase: rfbD (ET475_11785).
Step 4: dTDP-4-dehydro-beta-L-rhamnose <=> dTDP-L-rhamnose. dTDP-L-rhamnose + NADP+ <=> dTDP-4-dehydro-beta-L-rhamnose + NADPH + H+ (R02777, EC 1.1.1.133). Catalysed by dTDP-4-dehydrorhamnose 3,5-epimerase/reductase: rfbD.

C10-C20 isoprenoid biosynthesis, bacteria (module M00364, complete in this genome)
Step 1: Dimethylallyl diphosphate + Isopentenyl diphosphate <=> Geranyl diphosphate. Dimethylallyl diphosphate + Isopentenyl diphosphate <=> Diphosphate + Geranyl diphosphate (R01658, EC 2.5.1.1). Catalysed by geranylgeranyl diphosphate synthase, type I: ET475_17575.
Step 2: Geranyl diphosphate + Isopentenyl diphosphate <=> trans,trans-Farnesyl diphosphate. Geranyl diphosphate + Isopentenyl diphosphate <=> Diphosphate + trans,trans-Farnesyl diphosphate (R02003, EC 2.5.1.10). Catalysed by geranylgeranyl diphosphate synthase, type I: ET475_17575.
Step 3: trans,trans-Farnesyl diphosphate + Isopentenyl diphosphate <=> Geranylgeranyl diphosphate. trans,trans-Farnesyl diphosphate + Isopentenyl diphosphate <=> Diphosphate + Geranylgeranyl diphosphate (R02061, EC 2.5.1.29). Catalysed by geranylgeranyl diphosphate synthase, type I: ET475_17575.

Cysteine biosynthesis, serine => cysteine (module M00021, complete in this genome)
Step 1: L-Serine <=> O-Acetyl-L-serine. L-Serine + Acetyl-CoA <=> O-Acetyl-L-serine + CoA (R00586, EC 2.3.1.30). Catalysed by serine O-acetyltransferase: cysE (ET475_12500).
Step 2: O-Acetyl-L-serine + Hydrogen sulfide <=> L-Cysteine. O-Acetyl-L-serine + Hydrogen sulfide <=> L-Cysteine + Acetate (R00897, EC 2.5.1.47). Catalysed by cysteine synthase: ET475_06480, cysK (ET475_12505).

Heme biosynthesis, plants and bacteria, glutamate => heme (module M00121, partly present)
Step 1: L-Glutamate <=> L-Glutamyl-tRNA(Glu). tRNA(Glu) + L-Glutamate + ATP <=> L-Glutamyl-tRNA(Glu) + Diphosphate + AMP (R05578, EC 6.1.1.17). Catalysed by glutamyl-tRNA synthetase: ET475_14680.
Step 2: L-Glutamyl-tRNA(Glu) <=> (S)-4-Amino-5-oxopentanoate. Reaction R04109 (ET475_04915), as in step 1 of module M00846.
Step 3: (S)-4-Amino-5-oxopentanoate <=> 5-Aminolevulinate. Reaction R02272 (hemL), as in step 2 of module M00846.
Step 4: 5-Aminolevulinate <=> Porphobilinogen. Reaction R00036 (hemB), as in step 3 of module M00846.
Step 5: Porphobilinogen <=> Hydroxymethylbilane. Reaction R00084 (ET475_04940), as in step 4 of module M00846.
Step 6: Hydroxymethylbilane <=> Uroporphyrinogen III. Reaction R03165 (ET475_03965, ET475_14915), as in step 5 of module M00846.
Step 7: Uroporphyrinogen III <=> Coproporphyrinogen III. Uroporphyrinogen III <=> Coproporphyrinogen III + 4 CO2 (R03197, EC 4.1.1.37). Catalysed by uroporphyrinogen decarboxylase: hemE (ET475_04920).
Step 8: Coproporphyrinogen III <=> Protoporphyrinogen IX. Reaction R03220 or R06895. No gene is listed for this step.
Step 9: Protoporphyrinogen IX <=> Protoporphyrin. Protoporphyrinogen IX + 3 Oxygen <=> Protoporphyrin + 3 Hydrogen peroxide (R03222, EC 1.3.3.4). Catalysed by protoporphyrinogen/coproporphyrinogen III oxidase: ET475_04005, ET475_04925.
Step 10: Protoporphyrin <=> Heme. Protoporphyrin + Fe2+ <=> Heme + 2 H+ (R00310, EC 4.98.1.1). Catalysed by protoporphyrin/coproporphyrin ferrochelatase: ET475_04935.

Riboflavin biosynthesis, plants and bacteria, GTP => riboflavin/FMN/FAD (module M00125, partly present)
Step 1: GTP <=> 2,5-Diamino-6-(5-phospho-D-ribosylamino)pyrimidin-4(3H)-one. GTP + 4 H2O <=> Formate + 2,5-Diamino-6-(5-phospho-D-ribosylamino)pyrimidin-4(3H)-one + 2 Orthophosphate (R00425, EC 3.5.4.25). Catalysed by 3,4-dihydroxy 2-butanone 4-phosphate synthase / GTP cyclohydrolase II: ribA (ET475_01735).
Step 2: 2,5-Diamino-6-(5-phospho-D-ribosylamino)pyrimidin-4(3H)-one <=> 5-Amino-6-(5'-phosphoribosylamino)uracil. 2,5-Diamino-6-(5-phospho-D-ribosylamino)pyrimidin-4(3H)-one + H2O <=> 5-Amino-6-(5'-phosphoribosylamino)uracil + Ammonia (R03459, EC 3.5.4.26). Catalysed by diaminohydroxyphosphoribosylaminopyrimidine deaminase / 5-amino-6-(5-phosphoribosylamino)uracil reductase: ribD (ET475_01725).
Step 3: 5-Amino-6-(5'-phosphoribosylamino)uracil <=> 5-Amino-6-(5'-phospho-D-ribitylamino)uracil. 5-Amino-6-(5'-phospho-D-ribitylamino)uracil + NADP+ <=> 5-Amino-6-(5'-phosphoribosylamino)uracil + NADPH + H+ (R03458, EC 1.1.1.193). Catalysed by diaminohydroxyphosphoribosylaminopyrimidine deaminase / 5-amino-6-(5-phosphoribosylamino)uracil reductase: ribD.
Step 4: 5-Amino-6-(5'-phospho-D-ribitylamino)uracil <=> 5-Amino-6-(1-D-ribitylamino)uracil. Reaction R07280. No gene is listed for this step.
Step 5: New starting compound: D-Ribulose 5-phosphate <=> L-3,4-Dihydroxybutan-2-one 4-phosphate. D-Ribulose 5-phosphate <=> L-3,4-Dihydroxybutan-2-one 4-phosphate + Formate (R07281, EC 4.1.99.12). Catalysed by 3,4-dihydroxy 2-butanone 4-phosphate synthase / GTP cyclohydrolase II: ribA.
Step 6: 5-Amino-6-(1-D-ribitylamino)uracil + L-3,4-Dihydroxybutan-2-one 4-phosphate <=> 6,7-Dimethyl-8-(D-ribityl)lumazine. 5-Amino-6-(1-D-ribitylamino)uracil + L-3,4-Dihydroxybutan-2-one 4-phosphate <=> 6,7-Dimethyl-8-(D-ribityl)lumazine + 2 H2O + Orthophosphate (R04457, EC 2.5.1.78). Catalysed by 6,7-dimethyl-8-ribityllumazine synthase: ET475_01740.
Step 7: 6,7-Dimethyl-8-(D-ribityl)lumazine <=> Riboflavin. 2 6,7-Dimethyl-8-(D-ribityl)lumazine <=> Riboflavin + 5-Amino-6-(1-D-ribitylamino)uracil (R00066, EC 2.5.1.9). Catalysed by riboflavin synthase: ET475_01730.
Step 8: Riboflavin <=> FMN. ATP + Riboflavin <=> ADP + FMN (R00549, EC 2.7.1.26). Catalysed by riboflavin kinase / FMN adenylyltransferase: ET475_12670.
Step 9: FMN <=> FAD. ATP + FMN <=> Diphosphate + FAD (R00161, EC 2.7.7.2). Catalysed by riboflavin kinase / FMN adenylyltransferase: ET475_12670.

C5 isoprenoid biosynthesis, non-mevalonate pathway (module M00096, partly present)
Step 1: D-Glyceraldehyde 3-phosphate + Pyruvate <=> 1-Deoxy-D-xylulose 5-phosphate. Pyruvate + D-Glyceraldehyde 3-phosphate <=> 1-Deoxy-D-xylulose 5-phosphate + CO2 (R05636, EC 2.2.1.7). Catalysed by 1-deoxy-D-xylulose-5-phosphate synthase: dxs (ET475_15830).
Step 2: 1-Deoxy-D-xylulose 5-phosphate <=> 2-C-Methyl-D-erythritol 4-phosphate. 2-C-Methyl-D-erythritol 4-phosphate + NADP+ <=> 1-Deoxy-D-xylulose 5-phosphate + NADPH + H+ (R05688, EC 1.1.1.267). Catalysed by 1-deoxy-D-xylulose-5-phosphate reductoisomerase: ET475_00795.
Step 3: 2-C-Methyl-D-erythritol 4-phosphate <=> 4-(Cytidine 5'-diphospho)-2-C-methyl-D-erythritol. Reaction R05633. No gene is listed for this step.
Step 4: 4-(Cytidine 5'-diphospho)-2-C-methyl-D-erythritol <=> 2-Phospho-4-(cytidine 5'-diphospho)-2-C-methyl-D-erythritol. 4-(Cytidine 5'-diphospho)-2-C-methyl-D-erythritol + ATP <=> 2-Phospho-4-(cytidine 5'-diphospho)-2-C-methyl-D-erythritol + ADP (R05634, EC 2.7.1.148). Catalysed by 4-diphosphocytidyl-2-C-methyl-D-erythritol kinase: ET475_13300.
Step 5: 2-Phospho-4-(cytidine 5'-diphospho)-2-C-methyl-D-erythritol <=> 2-C-Methyl-D-erythritol 2,4-cyclodiphosphate. 2-Phospho-4-(cytidine 5'-diphospho)-2-C-methyl-D-erythritol <=> 2-C-Methyl-D-erythritol 2,4-cyclodiphosphate + CMP (R05637, EC 4.6.1.12). Catalysed by 2-C-methyl-D-erythritol 2,4-cyclodiphosphate synthase: ET475_01220.
Step 6: 2-C-Methyl-D-erythritol 2,4-cyclodiphosphate <=> 1-Hydroxy-2-methyl-2-butenyl 4-diphosphate. 2-C-Methyl-D-erythritol 2,4-cyclodiphosphate + 2 Reduced ferredoxin <=> 1-Hydroxy-2-methyl-2-butenyl 4-diphosphate + H2O + 2 Oxidized ferredoxin (R08689, EC 1.17.7.1). Catalysed by (E)-4-hydroxy-3-methylbut-2-enyl-diphosphate synthase: ET475_00765. Alternatively: 1-Hydroxy-2-methyl-2-butenyl 4-diphosphate + H2O + Oxidized flavodoxin <=> 2-C-Methyl-D-erythritol 2,4-cyclodiphosphate + Reduced flavodoxin (R10859, EC 1.17.7.3). Catalysed by (E)-4-hydroxy-3-methylbut-2-enyl-diphosphate synthase: ET475_00765.
Step 7: 1-Hydroxy-2-methyl-2-butenyl 4-diphosphate <=> Isopentenyl diphosphate. 1-Hydroxy-2-methyl-2-butenyl 4-diphosphate + 2 Reduced ferredoxin + 2 H+ <=> Isopentenyl diphosphate + 2 Oxidized ferredoxin + H2O (R05884, EC 1.17.7.4). Catalysed by 4-hydroxy-3-methylbut-2-en-1-yl diphosphate reductase: ET475_13750.
Step 8: Isopentenyl diphosphate <=> Dimethylallyl diphosphate. Reaction R01123 (ET475_11185), as in step 7 of module M00095.

Lysine biosynthesis, DAP aminotransferase pathway, aspartate => lysine (module M00527, partly present)
Step 1: L-Aspartate <=> 4-Phospho-L-aspartate. Reaction R00480 (ET475_01495), as in step 1 of module M00018.
Step 2: 4-Phospho-L-aspartate <=> L-Aspartate 4-semialdehyde. Reaction R02291 (ET475_01490), as in step 2 of module M00018.
Step 3: L-Aspartate 4-semialdehyde <=> (2S,4S)-4-Hydroxy-2,3,4,5-tetrahydrodipicolinate. L-Aspartate 4-semialdehyde + Pyruvate <=> (2S,4S)-4-Hydroxy-2,3,4,5-tetrahydrodipicolinate + H2O (R10147, EC 4.3.3.7). Catalysed by 4-hydroxy-tetrahydrodipicolinate synthase: dapA (ET475_12890).
Step 4: (2S,4S)-4-Hydroxy-2,3,4,5-tetrahydrodipicolinate <=> 2,3,4,5-Tetrahydrodipicolinate. 2,3,4,5-Tetrahydrodipicolinate + NAD+ + H2O <=> (2S,4S)-4-Hydroxy-2,3,4,5-tetrahydrodipicolinate + NADH + H+ (R04198, EC 1.17.1.8). Catalysed by 4-hydroxy-tetrahydrodipicolinate reductase: dapB (ET475_12840). Alternatively: 2,3,4,5-Tetrahydrodipicolinate + NADP+ + H2O <=> (2S,4S)-4-Hydroxy-2,3,4,5-tetrahydrodipicolinate + NADPH + H+ (R04199, EC 1.17.1.8). Catalysed by 4-hydroxy-tetrahydrodipicolinate reductase: dapB.
Step 5: 2,3,4,5-Tetrahydrodipicolinate <=> LL-2,6-Diaminoheptanedioate. Reaction R07613. No gene is listed for this step.
Step 6: LL-2,6-Diaminoheptanedioate <=> meso-2,6-Diaminoheptanedioate (R02735, EC 5.1.1.7). Catalysed by diaminopimelate epimerase: ET475_12980.
Step 7: meso-2,6-Diaminoheptanedioate <=> L-Lysine. meso-2,6-Diaminoheptanedioate <=> L-Lysine + CO2 (R00451, EC 4.1.1.20). Catalysed by diaminopimelate decarboxylase: lysA (ET475_12465).

Shikimate pathway, phosphoenolpyruvate + erythrose-4P => chorismate (module M00022, partly present)
Step 1: Phosphoenolpyruvate + D-Erythrose 4-phosphate <=> 2-Dehydro-3-deoxy-D-arabino-heptonate 7-phosphate. Phosphoenolpyruvate + D-Erythrose 4-phosphate + H2O <=> 2-Dehydro-3-deoxy-D-arabino-heptonate 7-phosphate + Orthophosphate (R01826, EC 2.5.1.54). Catalysed by 3-deoxy-7-phosphoheptulonate synthase: ET475_17595.
Step 2: 2-Dehydro-3-deoxy-D-arabino-heptonate 7-phosphate <=> 3-Dehydroquinate. 2-Dehydro-3-deoxy-D-arabino-heptonate 7-phosphate <=> 3-Dehydroquinate + Orthophosphate (R03083, EC 4.2.3.4). Catalysed by 3-dehydroquinate synthase: ET475_15555; shikimate kinase / 3-dehydroquinate synthase: ET475_04380.
Step 3: 3-Dehydroquinate <=> 3-Dehydroshikimate. 3-Dehydroquinate <=> 3-Dehydroshikimate + H2O (R03084, EC 4.2.1.10). Catalysed by 3-dehydroquinate dehydratase II: aroQ (ET475_04350), aroQ (ET475_15545).
Step 4: 3-Dehydroshikimate <=> Shikimate. Reaction R02413. No gene is listed for this step.
Step 5: Shikimate <=> Shikimate 3-phosphate. ATP + Shikimate <=> ADP + Shikimate 3-phosphate (R02412, EC 2.7.1.71). Catalysed by shikimate kinase: ET475_15560; shikimate kinase / 3-dehydroquinate synthase: ET475_04380.
Step 6: Shikimate 3-phosphate <=> 5-O-(1-Carboxyvinyl)-3-phosphoshikimate. Phosphoenolpyruvate + Shikimate 3-phosphate <=> Orthophosphate + 5-O-(1-Carboxyvinyl)-3-phosphoshikimate (R03460, EC 2.5.1.19). Catalysed by 3-phosphoshikimate 1-carboxyvinyltransferase: aroA (ET475_12250).
Step 7: 5-O-(1-Carboxyvinyl)-3-phosphoshikimate <=> Chorismate. 5-O-(1-Carboxyvinyl)-3-phosphoshikimate <=> Chorismate + Orthophosphate (R01714, EC 4.2.3.5). Catalysed by chorismate synthase: ET475_15565.
